Reactions with no subsystem in an organism or community that the file does not name
Subsystem of MacDonald2011_GeneticMetabolicDeterminants_BuchnereAphidicola (Fxe/biomodels), a genome-scale metabolic model of an organism or community that the file does not name. It holds 5 reactions.

1. FMN reductase (FMNRED)
   fmn + nadph ⇌ fmnh2 + nadp  (_c_)

2. biomass reaction (VGRO)
   0.001 ribflv [_c_] + 5e-05 ACP [_c_] + 5e-05 udcpdp [_c_] + 5e-05 thf [_c_] + 5e-05 fmnh2 [_c_] + 0.00645 clpn_EC [_c_] + 5e-05 pnto-R [_c_] + 5e-05 gthrd [_c_] + 5e-05 thmpp [_c_] + 5e-05 sheme [_c_] + 5e-05 btn [_c_] + 5e-05 hemeO [_c_] + 0.203 gtp [_c_] + 0.126 ctp [_c_] + 0.136 utp [_c_] + 0.0276 murein5p5p [_p_] + 0.013297 dctp [_c_] + 0.332 phpyr [_c_] + 0.468 3mop [_c_] + 0.115384 his-L [_c_] + 0.571929 lys-L [_c_] + 0.239 met-L [_c_] + 0.807547 4mop [_c_] + 0.364935 arg-L [_c_] + 0.482 thr-L [_c_] + 0.069 trp-L [_c_] + 0.60909 3mob [_c_] + 0.087 cys-L [_c_] + 0.582 gly [_c_] + 0.05 spmd [_c_] + 1e-05 fad [_c_] + 0.013297 dgtp [_c_] + 0.036803 dttp [_c_] + 0.036803 datp [_c_] + 45.7318 atp [_c_] + 0.001 amp [_c_] + 0.00215 nad [_c_] + 5e-05 nadh [_c_] + 0.00013 nadp [_c_] + 0.0004 nadph [_c_] + 6e-06 coa [_c_] + 5e-05 accoa [_c_] + 3e-06 succoa [_c_] → 45.5628 pi [_c_] + 0.7302 ppi [_c_] + 0.33333 Biomass [_c_] + 45.5608 adp [_c_]

3. 2-Oxogluterate dehydrogenase (TEST_AKGDH)
   akg + coa + nad → co2 + nadh + succoa  (_c_)

4. 3-dehydroquinate dehydratase (DHQD)
   3dhq ⇌ 3dhsk + h2o  (_c_)

5. NADP dummy (NADP_dummy)
   nadph ⇌ nadp  (_c_)